A KEGG organism pathway
Organism: Bacillus thuringiensis serovar kurstaki HD-1 (Prokaryotes > Bacteria > Bacilli > Bacillus)
Derived from the reference map by orthology, which does not show that the pathway is active here.

## Reaction sequence 1
1) ADP => dADP. dADP + Thioredoxin disulfide + H2O <=> Thioredoxin + ADP (R02017, EC 1.17.4.1). Catalysed by ribonucleoside-diphosphate reductase alpha chain: BTK_08060; ribonucleoside-diphosphate reductase beta chain: nrdF (BTK_08065).
2) dADP <=> dATP. ATP + dADP <=> ADP + dATP (R01137, EC 2.7.4.6). Catalysed by nucleoside-diphosphate kinase: ndk (BTK_08865).
3) New starting compound: GDP => dGDP. dGDP + Thioredoxin disulfide + H2O <=> GDP + Thioredoxin (R02019, EC 1.17.4.1). Catalysed by ribonucleoside-diphosphate reductase alpha chain: BTK_08060; ribonucleoside-diphosphate reductase beta chain: nrdF.
4) dGDP <=> dGTP. ATP + dGDP <=> ADP + dGTP (R01857, EC 2.7.4.6). Catalysed by nucleoside-diphosphate kinase: ndk.
5) New starting compound: CDP => dCDP. dCDP + Thioredoxin disulfide + H2O <=> Thioredoxin + CDP (R02024, EC 1.17.4.1). Catalysed by ribonucleoside-diphosphate reductase alpha chain: BTK_08060; ribonucleoside-diphosphate reductase beta chain: nrdF.
6) dCDP <=> dCTP. ATP + dCDP <=> ADP + dCTP (R02326, EC 2.7.4.6). Catalysed by nucleoside-diphosphate kinase: ndk.
7) New starting compound: UDP <=> dUDP. dUDP + Thioredoxin disulfide + H2O <=> Thioredoxin + UDP (R02018, EC 1.17.4.1). Catalysed by ribonucleoside-diphosphate reductase alpha chain: BTK_08060; ribonucleoside-diphosphate reductase beta chain: nrdF.
8) dUDP <=> dUTP. ATP + dUDP <=> ADP + dUTP (R02331, EC 2.7.4.6). Catalysed by nucleoside-diphosphate kinase: ndk.

## Reaction sequence 2
1) IMP => Xanthosine 5'-phosphate. IMP + NAD+ + H2O <=> Xanthosine 5'-phosphate + NADH + H+ (R01130, EC 1.1.1.205). Catalysed by IMP dehydrogenase: BTK_00060.
2) Xanthosine 5'-phosphate => GMP. ATP + Xanthosine 5'-phosphate + Ammonia <=> AMP + Diphosphate + GMP (R01230, EC 6.3.5.2). Catalysed by GMP synthase (glutamine-hydrolysing): guaA (BTK_01410). Alternatively: ATP + Xanthosine 5'-phosphate + L-Glutamine + H2O <=> AMP + Diphosphate + GMP + L-Glutamate (R01231, EC 6.3.5.2). Catalysed by GMP synthase (glutamine-hydrolysing): guaA.
3) GMP <=> GDP. ATP + GMP <=> ADP + GDP (R00332, EC 2.7.4.8). Catalysed by guanylate kinase: gmk (BTK_20455).
4) GDP <=> GTP. ATP + GDP <=> ADP + GTP (R00330, EC 2.7.4.6). Catalysed by nucleoside-diphosphate kinase: ndk.

## Reaction sequence 3
1) UMP <=> UDP. ATP + UMP <=> ADP + UDP (R00158, EC 2.7.4.22). Catalysed by uridylate kinase: pyrH (BTK_10030), pyrH (BTK_20210).
2) UDP <=> UTP. ATP + UDP <=> ADP + UTP (R00156, EC 2.7.4.6). Catalysed by nucleoside-diphosphate kinase: ndk.
3) UTP => CTP. ATP + UTP + Ammonia <=> ADP + Orthophosphate + CTP (R00571, EC 6.3.4.2). Catalysed by CTP synthase: pyrG (BTK_28265). Alternatively: ATP + UTP + L-Glutamine + H2O <=> ADP + Orthophosphate + CTP + L-Glutamate (R00573, EC 6.3.4.2). Catalysed by CTP synthase: pyrG.
4) CTP <=> CDP. ATP + CDP <=> ADP + CTP (R00570, EC 2.7.4.6). Catalysed by nucleoside-diphosphate kinase: ndk.

## Reaction sequence 4
1) IMP => N6-(1,2-Dicarboxyethyl)-AMP. GTP + IMP + L-Aspartate <=> GDP + Orthophosphate + N6-(1,2-Dicarboxyethyl)-AMP (R01135, EC 6.3.4.4). Catalysed by adenylosuccinate synthase: BTK_29055.
2) N6-(1,2-Dicarboxyethyl)-AMP => AMP. N6-(1,2-Dicarboxyethyl)-AMP <=> Fumarate + AMP (R01083, EC 4.3.2.2). Catalysed by adenylosuccinate lyase: BTK_01810.
3) AMP <=> ADP. ATP + AMP <=> 2 ADP (R00127, EC 2.7.4.3). Catalysed by adenylate kinase: adk (BTK_00670).
4) ADP <=> ATP. ATP + NDP <=> ADP + Nucleoside triphosphate (R00331, EC 2.7.4.6). Catalysed by nucleoside-diphosphate kinase: ndk.

## Reaction sequence 5 (genes listed for only part of it)
1) UDP <=> dUDP. Reaction R02018 (BTK_08060, nrdF), as in step 7 of reaction sequence 1.
2) dUDP <=> dUTP. Reaction R02331 (ndk), as in step 8 of reaction sequence 1.
3) dUTP => dUMP. Reaction R02100. No gene is listed for this step.
4) dUMP => dTMP. dUMP + 5,10-Methylenetetrahydrofolate <=> Dihydrofolate + dTMP (R02101, EC 2.1.1.45). Catalysed by thymidylate synthase: thyA (BTK_12285).
5) dTMP => dTDP. ATP + dTMP <=> ADP + dTDP (R02094, EC 2.7.4.9). Catalysed by dTMP kinase: tmk (BTK_00150).
6) dTDP <=> dTTP. ATP + dTDP <=> ADP + dTTP (R02093, EC 2.7.4.6). Catalysed by nucleoside-diphosphate kinase: ndk.

## Reaction sequence 6 (genes listed for only part of it)
1) AMP => IMP. Reaction R00181. No gene is listed for this step.
2) IMP => Inosine. IMP + H2O <=> Inosine + Orthophosphate (R01126, EC 3.1.3.5). Catalysed by 5'-nucleotidase: BTK_19570, BTK_21665, BTK_26410; 5'-nucleotidase / UDP-sugar diphosphatase: BTK_14120.
3) From the substrate of step 1: AMP => Adenosine. AMP + H2O <=> Adenosine + Orthophosphate (R00183, EC 3.1.3.5). Catalysed by 5'-nucleotidase: BTK_19570, BTK_21665, BTK_26410; 5'-nucleotidase / UDP-sugar diphosphatase: BTK_14120.
4) Adenosine => Inosine. Adenosine + H2O <=> Inosine + Ammonia (R01560, EC 3.5.4.4). Catalysed by purine-nucleoside/S-methyl-5'-thioadenosine phosphorylase / adenosine deaminase: BTK_20600.
5) Inosine <=> Hypoxanthine. Inosine + Orthophosphate <=> Hypoxanthine + alpha-D-Ribose 1-phosphate (R01863, EC 2.4.2.1). Catalysed by purine-nucleoside phosphorylase: BTK_21595; purine-nucleoside phosphorylase: deoD (BTK_08605); purine-nucleoside/S-methyl-5'-thioadenosine phosphorylase / adenosine deaminase: BTK_20600.
6) Hypoxanthine => Xanthine. Reaction R01768 or R01769. No gene is listed for this step.
7) Xanthine => Urate. Reaction R02103 or R02107. No gene is listed for this step.

## Reaction sequence 7 (genes listed for only part of it)
1) GMP => Guanosine. GMP + H2O <=> Guanosine + Orthophosphate (R01227, EC 3.1.3.5). Catalysed by 5'-nucleotidase: BTK_19570, BTK_21665, BTK_26410; 5'-nucleotidase / UDP-sugar diphosphatase: BTK_14120.
2) Guanosine <=> Guanine. Guanosine + Orthophosphate <=> Guanine + alpha-D-Ribose 1-phosphate (R02147, EC 2.4.2.1). Catalysed by purine-nucleoside phosphorylase: BTK_21595; purine-nucleoside phosphorylase: deoD; purine-nucleoside/S-methyl-5'-thioadenosine phosphorylase / adenosine deaminase: BTK_20600.
3) Guanine => Xanthine. Reaction R01676. No gene is listed for this step.
4) Xanthine => Urate. Reaction R02103 or R02107. No gene is listed for this step.

## Further reactions
Adenine <=> AMP. AMP + Diphosphate <=> Adenine + 5-Phospho-alpha-D-ribose 1-diphosphate (R00190, EC 2.4.2.7). Catalysed by adenine phosphoribosyltransferase: BTK_23235.
Adenine => Hypoxanthine. Adenine + H2O <=> Hypoxanthine + Ammonia (R01244, EC 3.5.4.2). Catalysed by adenine deaminase: BTK_14645.
Hypoxanthine => IMP. IMP + Diphosphate <=> Hypoxanthine + 5-Phospho-alpha-D-ribose 1-diphosphate (R01132, EC 2.4.2.8). Catalysed by hypoxanthine phosphoribosyltransferase: BTK_00320, BTK_25290.
GMP => IMP. IMP + Ammonia + NADP+ <=> GMP + NADPH + H+ (R01134, EC 1.7.1.7). Catalysed by GMP reductase: BTK_28985.
Deoxyguanosine => dGMP. ATP + Deoxyguanosine <=> ADP + dGMP (R01967, EC 2.7.1.113). Catalysed by deoxyguanosine kinase: BTK_00100.
dGMP => Deoxyguanosine. dGMP + H2O <=> Deoxyguanosine + Orthophosphate (R01968, EC 3.1.3.5). Catalysed by 5'-nucleotidase: BTK_19570, BTK_21665, BTK_26410; 5'-nucleotidase / UDP-sugar diphosphatase: BTK_14120.
Deoxyguanosine <=> Guanine. Deoxyguanosine + Orthophosphate <=> Guanine + 2-Deoxy-D-ribose 1-phosphate (R01969, EC 2.4.2.1). Catalysed by purine-nucleoside phosphorylase: BTK_21595; purine-nucleoside phosphorylase: deoD.
Guanine => GMP. GMP + Diphosphate <=> Guanine + 5-Phospho-alpha-D-ribose 1-diphosphate (R01229, EC 2.4.2.22, 2.4.2.8). Catalysed by hypoxanthine phosphoribosyltransferase: BTK_00320, BTK_25290; xanthine phosphoribosyltransferase: BTK_09140.
dGMP <=> dGDP. ATP + dGMP <=> ADP + dGDP (R02090, EC 2.7.4.8). Catalysed by guanylate kinase: gmk.
Uracil => UMP. UMP + Diphosphate <=> Uracil + 5-Phospho-alpha-D-ribose 1-diphosphate (R00966, EC 2.4.2.9). Catalysed by uracil phosphoribosyltransferase: upp (BTK_28135); pyrimidine operon attenuation protein / uracil phosphoribosyltransferase: BTK_20550.
UMP => Uridine. UMP + H2O <=> Uridine + Orthophosphate (R00963, EC 3.1.3.5). Catalysed by 5'-nucleotidase: BTK_19570, BTK_21665, BTK_26410; 5'-nucleotidase / UDP-sugar diphosphatase: BTK_14120.
Uridine => UMP. ATP + Uridine <=> ADP + UMP (R00964, EC 2.7.1.48). Catalysed by uridine kinase: BTK_14440, BTK_14765, BTK_17070, BTK_23095.
Uridine => UMP. GTP + Uridine <=> GDP + UMP (R00968, EC 2.7.1.48). Catalysed by uridine kinase: BTK_14440, BTK_14765, BTK_17070, BTK_23095.
Uridine <=> Uracil. Uridine + Orthophosphate <=> Uracil + alpha-D-Ribose 1-phosphate (R01876, EC 2.4.2.2). Catalysed by pyrimidine-nucleoside phosphorylase: BTK_10425, BTK_21590.
CMP => Cytidine. CMP + H2O <=> Cytidine + Orthophosphate (R00511, EC 3.1.3.5). Catalysed by 5'-nucleotidase: BTK_19570, BTK_21665, BTK_26410; 5'-nucleotidase / UDP-sugar diphosphatase: BTK_14120.
Cytidine => CMP. ATP + Cytidine <=> ADP + CMP (R00513, EC 2.7.1.48). Catalysed by uridine kinase: BTK_14440, BTK_14765, BTK_17070, BTK_23095.
CMP <=> CDP. ATP + CMP <=> ADP + CDP (R00512, EC 2.7.4.25). Catalysed by CMP/dCMP kinase: cmk (BTK_08775).
Cytidine => CMP. GTP + Cytidine <=> GDP + CMP (R00517, EC 2.7.1.48). Catalysed by uridine kinase: BTK_14440, BTK_14765, BTK_17070, BTK_23095.
Cytidine => Uridine. Cytidine + H2O <=> Uridine + Ammonia (R01878, EC 3.5.4.5). Catalysed by cytidine deaminase: BTK_10430, BTK_22690.
Cytidine <=> Cytosine. Cytidine + Orthophosphate <=> Cytosine + alpha-D-Ribose 1-phosphate (R02296, EC 2.4.2.2). Catalysed by pyrimidine-nucleoside phosphorylase: BTK_10425, BTK_21590.
dCMP => dUMP. dCMP + H2O <=> dUMP + Ammonia (R01663, EC 3.5.4.12). Catalysed by dCMP deaminase: BTK_22815.
dUMP => dUDP. ATP + dUMP <=> ADP + dUDP (R02098, EC 2.7.4.9). Catalysed by dTMP kinase: tmk.
dUMP => Deoxyuridine. dUMP + H2O <=> Deoxyuridine + Orthophosphate (R02102, EC 3.1.3.5). Catalysed by 5'-nucleotidase: BTK_19570, BTK_21665, BTK_26410; 5'-nucleotidase / UDP-sugar diphosphatase: BTK_14120.
Deoxyuridine => dUMP. ATP + Deoxyuridine <=> ADP + dUMP (R02099, EC 2.7.1.21). Catalysed by thymidine kinase: BTK_28215.
dCMP => Deoxycytidine. dCMP + H2O <=> Deoxycytidine + Orthophosphate (R01664, EC 3.1.3.5). Catalysed by 5'-nucleotidase: BTK_19570, BTK_21665, BTK_26410; 5'-nucleotidase / UDP-sugar diphosphatase: BTK_14120.
Deoxycytidine => dCMP. ATP + Deoxycytidine <=> ADP + dCMP (R01666, EC 2.7.1.74). Catalysed by deoxyadenosine/deoxycytidine kinase: BTK_00095.
dCMP <=> dCDP. ATP + dCMP <=> ADP + dCDP (R01665, EC 2.7.4.25). Catalysed by CMP/dCMP kinase: cmk.
Deoxycytidine => Deoxyuridine. Deoxycytidine + H2O <=> Deoxyuridine + Ammonia (R02485, EC 3.5.4.5). Catalysed by cytidine deaminase: BTK_10430, BTK_22690.
dTMP => Thymidine. dTMP + H2O <=> Thymidine + Orthophosphate (R01569, EC 3.1.3.5). Catalysed by 5'-nucleotidase: BTK_19570, BTK_21665, BTK_26410; 5'-nucleotidase / UDP-sugar diphosphatase: BTK_14120.
Thymidine => dTMP. ATP + Thymidine <=> ADP + dTMP (R01567, EC 2.7.1.21). Catalysed by thymidine kinase: BTK_28215.
Thymidine <=> Thymine. Thymidine + Orthophosphate <=> Thymine + 2-Deoxy-D-ribose 1-phosphate (R01570, EC 2.4.2.2). Catalysed by pyrimidine-nucleoside phosphorylase: BTK_10425, BTK_21590.
dTTP => dTMP. dTTP + H2O <=> dTMP + Diphosphate (R11323, EC 3.6.1.-). Catalysed by nucleoside triphosphate pyrophosphatase: BTK_23470.
Inosine => Hypoxanthine. Inosine + H2O <=> Hypoxanthine + D-Ribose (R01770, EC 3.2.2.1). Catalysed by purine nucleosidase: BTK_15315, BTK_18805, BTK_27080.
Adenosine => Adenine. Adenosine + H2O <=> Adenine + D-Ribose (R01245, EC 3.2.2.1). Catalysed by purine nucleosidase: BTK_15315, BTK_18805, BTK_27080.
Adenosine <=> Adenine. Adenosine + Orthophosphate <=> Adenine + alpha-D-Ribose 1-phosphate (R01561, EC 2.4.2.1). Catalysed by purine-nucleoside phosphorylase: BTK_21595; purine-nucleoside phosphorylase: deoD; purine-nucleoside/S-methyl-5'-thioadenosine phosphorylase / adenosine deaminase: BTK_20600.
Xanthine => Xanthosine 5'-phosphate. Xanthosine 5'-phosphate + Diphosphate <=> Xanthine + 5-Phospho-alpha-D-ribose 1-diphosphate (R02142, EC 2.4.2.22, 2.4.2.8). Catalysed by hypoxanthine phosphoribosyltransferase: BTK_00320, BTK_25290; xanthine phosphoribosyltransferase: BTK_09140.
Xanthosine 5'-phosphate => Xanthosine. Xanthosine 5'-phosphate + H2O <=> Xanthosine + Orthophosphate (R02719, EC 3.1.3.5). Catalysed by 5'-nucleotidase: BTK_19570, BTK_21665, BTK_26410; 5'-nucleotidase / UDP-sugar diphosphatase: BTK_14120.
Xanthosine => Xanthine. Xanthosine + H2O <=> Xanthine + D-Ribose (R02143, EC 3.2.2.1). Catalysed by purine nucleosidase: BTK_15315, BTK_18805, BTK_27080.
Xanthosine <=> Xanthine. Xanthosine + Orthophosphate <=> Xanthine + alpha-D-Ribose 1-phosphate (R02297, EC 2.4.2.1). Catalysed by purine-nucleoside phosphorylase: BTK_21595; purine-nucleoside phosphorylase: deoD.
ATP => dATP. ATP + Formate <=> dATP + CO2 + H2O (R11634, EC 1.1.98.6). Catalysed by ribonucleoside-triphosphate reductase (formate): BTK_19075.
GTP => dGTP. GTP + Formate <=> dGTP + CO2 + H2O (R11633, EC 1.1.98.6). Catalysed by ribonucleoside-triphosphate reductase (formate): BTK_19075.
UTP => UMP. UTP + H2O <=> UMP + Diphosphate (R00662, EC 3.6.1.-). Catalysed by nucleoside triphosphate pyrophosphatase: BTK_23470.
UTP => dUTP. UTP + Formate <=> dUTP + CO2 + H2O (R11635, EC 1.1.98.6). Catalysed by ribonucleoside-triphosphate reductase (formate): BTK_19075.
CTP => CMP. CTP + H2O <=> CMP + Diphosphate (R00515, EC 3.6.1.-). Catalysed by nucleoside triphosphate pyrophosphatase: BTK_23470.
CTP => dCTP. CTP + Formate <=> dCTP + CO2 + H2O (R11636, EC 1.1.98.6). Catalysed by ribonucleoside-triphosphate reductase (formate): BTK_19075.
Guanosine => Guanine. Guanosine + H2O <=> Guanine + D-Ribose (R01677, EC 3.2.2.1). Catalysed by purine nucleosidase: BTK_15315, BTK_18805, BTK_27080.
XTP => Xanthosine 5'-phosphate. XTP + H2O <=> Xanthosine 5'-phosphate + Diphosphate (R02720, EC 3.6.1.66). Catalysed by XTP/dITP diphosphohydrolase: BTK_23590.
dIDP <=> dITP. ATP + dIDP <=> ADP + dITP (R03530, EC 2.7.4.6). Catalysed by nucleoside-diphosphate kinase: ndk.
dITP => 2'-Deoxyinosine 5'-phosphate. dITP + H2O <=> 2'-Deoxyinosine 5'-phosphate + Diphosphate (R03531, EC 3.6.1.66). Catalysed by XTP/dITP diphosphohydrolase: BTK_23590.
2'-Deoxyinosine 5'-phosphate => Deoxyinosine. 2'-Deoxyinosine 5'-phosphate + H2O <=> Deoxyinosine + Orthophosphate (R12958, EC 3.1.3.5). Catalysed by 5'-nucleotidase: BTK_19570, BTK_21665, BTK_26410; 5'-nucleotidase / UDP-sugar diphosphatase: BTK_14120.
Deoxyinosine <=> Hypoxanthine. Deoxyinosine + Orthophosphate <=> Hypoxanthine + 2-Deoxy-D-ribose 1-phosphate (R02748, EC 2.4.2.1). Catalysed by purine-nucleoside phosphorylase: BTK_21595; purine-nucleoside phosphorylase: deoD.
XTP => XDP. XTP + H2O <=> XDP + Orthophosphate (R12589, EC 3.6.1.73). Catalysed by inosine/xanthosine triphosphatase: BTK_24665.
ITP => IDP. ITP + H2O <=> IDP + Orthophosphate (R00719, EC 3.6.1.73). Catalysed by inosine/xanthosine triphosphatase: BTK_24665.
IDP <=> ITP. ATP + IDP <=> ADP + ITP (R00722, EC 2.7.4.6). Catalysed by nucleoside-diphosphate kinase: ndk.
dAMP <=> dADP. ATP + dAMP <=> ADP + dADP (R01547, EC 2.7.4.3). Catalysed by adenylate kinase: adk.
dAMP => Deoxyadenosine. dAMP + H2O <=> Deoxyadenosine + Orthophosphate (R02088, EC 3.1.3.5). Catalysed by 5'-nucleotidase: BTK_19570, BTK_21665, BTK_26410; 5'-nucleotidase / UDP-sugar diphosphatase: BTK_14120.
Deoxyadenosine => dAMP. ATP + Deoxyadenosine <=> ADP + dAMP (R02089, EC 2.7.1.76). Catalysed by deoxyadenosine/deoxycytidine kinase: BTK_00095.
Deoxyadenosine <=> Adenine. Deoxyadenosine + Orthophosphate <=> Adenine + 2-Deoxy-D-ribose 1-phosphate (R02557, EC 2.4.2.1). Catalysed by purine-nucleoside phosphorylase: BTK_21595; purine-nucleoside phosphorylase: deoD.

The pathway described above: Nucleotide metabolism - Bacillus thuringiensis serovar kurstaki HD-1
KEGG pathway bthi01232
Class: Pathway map

## Modules complete in this genome
Adenine ribonucleotide biosynthesis, IMP => ADP,ATP (M00049)
Guanine ribonucleotide biosynthesis, IMP => GDP,GTP (M00050)
Pyrimidine ribonucleotide biosynthesis, UMP => UDP/UTP,CDP/CTP (M00052)
Deoxyribonucleotide biosynthesis, ADP/GDP/CDP/UDP => dATP/dGTP/dCTP/dUTP (M00053)
